Histidine Metabolism in an organism that the file does not name
Subsystem of test_dfba_model (Halo-GEM), a genome-scale metabolic model of an organism that the file does not name. It holds 10 reactions and 8 genes.

- ATP + 5-Phospho-alpha-D-ribose 1-diphosphate + 0.000864136 prot_TD01GL002328 -> 1-(5-Phosphoribosyl)-ATP + Diphosphate in the cytosol. ATP phosphoribosyltransferase (No1) (EC 2.4.2.17), encoded by TD01GL002328.
- H2O + L-Histidinol + 2 NAD+ + 1.26571e-05 prot_TD01GL002327 -> L-Histidine + 2 NADH + 3 H+ in the cytosol. Histidinol dehydrogenase (No1) (EC 1.1.1.23), encoded by TD01GL002327.
- D-erythro-1-(Imidazol-4-yl)glycerol 3-phosphate + 1.25039e-06 prot_TD01GL003185 -> H2O + 3-(Imidazol-4-yl)-2-oxopropyl phosphate in the cytosol. Imidazoleglycerol-phosphate dehydratase (No1) (EC 4.2.1.19), encoded by TD01GL003185.
- L-Glutamate + 3-(Imidazol-4-yl)-2-oxopropyl phosphate + 4.50836e-07 prot_TD01GL003196 -> 2-Oxoglutarate + L-Histidinol phosphate in the cytosol. Histidinol-phosphate transaminase (No1) (EC 2.6.1.9), encoded by TD01GL003196.
- H2O + L-Histidinol phosphate + 2.86712e-06 prot_TD01GL003185 -> Phosphate + L-Histidinol in the cytosol. Histidinol-phosphatase (No1) (EC 3.1.3.15), encoded by TD01GL003185.
- ATP + Alpha-D-Ribose 5-phosphate + 4.79685e-08 prot_TD01GL001184 -> AMP + H+ + 5-Phospho-alpha-D-ribose 1-diphosphate in the cytosol. Phosphoribosylpyrophosphate synthetase (No1) (EC 2.7.6.1), encoded by TD01GL001184.
- AMP + H+ + 5-Phospho-alpha-D-ribose 1-diphosphate + 2.42381e-07 prot_TD01GL001184 -> ATP + Alpha-D-Ribose 5-phosphate in the cytosol. Phosphoribosylpyrophosphate synthetase (reversible) (No1) (EC 2.7.6.1), encoded by TD01GL001184.
- 1-(5-Phosphoribosyl)-5-[(5-phosphoribosylamino)methylideneamino]imidazole-4-carboxamide + 27.7778 prot_TD01GL003187 -> 5-[(5-phospho-1-deoxyribulos-1-ylamino)methylideneamino]-1-(5-phosphoribosyl)imidazole-4-carboxamide in the cytosol. 1-(5-phosphoribosyl)-5-[(5-phosphoribosylamino)methylideneamino)imidazole-4-carboxamide isomerase (No1) (EC 5.3.1.16), encoded by TD01GL003187.
- 5-[(5-phospho-1-deoxyribulos-1-ylamino)methylideneamino]-1-(5-phosphoribosyl)imidazole-4-carboxamide + 0.000456888 prot_TD01GL003187 -> 1-(5-Phosphoribosyl)-5-[(5-phosphoribosylamino)methylideneamino]imidazole-4-carboxamide in the cytosol. 1-(5-phosphoribosyl)-5-[(5-phosphoribosylamino)methylideneamino)imidazole-4-carboxamide isomerase (reversible) (No1) (EC 5.3.1.16), encoded by TD01GL003187.
- L-Glutamine + 5-[(5-phospho-1-deoxyribulos-1-ylamino)methylideneamino]-1-(5-phosphoribosyl)imidazole-4-carboxamide + 5.30695e-08 prot_TD01GL003186 + 0.0888426 prot_TD01GL003188 -> 5-Amino-1-(5-Phospho-D-ribosyl)imidazole-4-carboxamide + D-erythro-1-(Imidazol-4-yl)glycerol 3-phosphate + L-Glutamate + H+ in the cytosol. Imidazole-glycerol-3-phosphate synthase (No1) (EC 2.4.2.-, 4.1.3.-), encoded by TD01GL003186 and TD01GL003188.

Genes: TD01GL002328, TD01GL002327, TD01GL003185, TD01GL001184, TD01GL003187, TD01GL003196, TD01GL003186, TD01GL003188